Path2Models BMID000000140846: Glycolysis / Gluconeogenesis
Organism: Zymomonas mobilis subsp. mobilis (strain NCIB 11163)
34 reactions and 23 genes.
The model assigns no subsystems; reactions are grouped by the KEGG pathway of their KEGG reaction, so a group may be only a fragment of its pathway. Arrows are two-way because the pipeline did not curate directions.

reaction | equation | compartment | EC | gene rule | PMID
MNXR2184_i: D-fructose-1,6-bisphosphate D-glyceraldehyde-3-phosphate-lyase (glycerone-phosphate-forming) | D-fructofuranose 1,6-bisphosphate(4-) <=> D-glyceraldehyde 3-phosphate + glycerone phosphate | intracellular | 4.1.2.13 | Za10_1029 | -
MNXR2549_i: D-glyceraldehyde-3-phosphate:NAD+ oxidoreductase (phosphorylating) | H(+) + NADH(2-) + 3-phosphonato-D-glyceroyl phosphate(4-) <=> D-glyceraldehyde 3-phosphate + NAD(+) + phosphate | intracellular | 1.2.1.12, 1.2.1.13, 1.2.1.59 | Za10_1032 | -
MNXR5115_i: D-glyceraldehyde-3-phosphate aldose-ketose-isomerase | glycerone phosphate <=> D-glyceraldehyde 3-phosphate | intracellular | 5.3.1.1 | Za10_0787 | -
MNXR2550_i: D-glyceraldehyde-3-phosphate:NADP+ oxidoreductase (phosphorylating) | H(+) + 3-phosphonato-D-glyceroyl phosphate(4-) + NADPH <=> NADP(+) + D-glyceraldehyde 3-phosphate + phosphate | intracellular | 1.2.1.13, 1.2.1.59 | Za10_1032 | -
MNXR649_i: Ethanol:NADP+ oxidoreductase | H(+) + NADPH + acetaldehyde <=> ethanol + NADP(+) | intracellular | 1.1.1.1, 1.1.1.184, 1.1.1.191, 1.1.1.2, 1.1.1.21, 1.1.1.215, 1.1.1.263, 1.1.1.265, 1.1.1.283, 1.1.1.71, 1.1.1.72, 1.1.1.79, 1.1.1.91 | Za10_0095 or Za10_1498 or Za10_1617 | -
MNXR648_i: ethanol:NAD+ oxidoreductase | H(+) + NADH(2-) + acetaldehyde <=> ethanol + NAD(+) | intracellular | 1.1.1.1, 1.1.1.6, 1.1.1.71, 1.1.1.78 | Za10_0095 or Za10_1498 or Za10_1617 | -
MNXR59803_i: ethanol:cytochrome c oxidoreductase | 2 H(+) + 2 ferrocytochrome c + acetaldehyde <=> 2 ferricytochrome c + ethanol | intracellular | 1.1.2.8 | Za10_0095 or Za10_1498 or Za10_1617 | -
MNXR61040_i: ethanol:cytochrome c oxidoreductase | 2 H(+) + 2 a reduced cytochrome cL + acetaldehyde <=> ethanol + 2 Cytochrome cL | intracellular | 1.1.2.7 | Za10_0095 or Za10_1498 or Za10_1617 | -
MNXR60456_i: enzyme N6-(dihydrolipoyl)lysine:NAD+ oxidoreductase | H(+) + NADH(2-) + Enzyme N6-(lipoyl)lysine <=> dihydrolipoylprotein + NAD(+) | intracellular | 1.8.1.4 | Za10_0743 or Za10_0745 or Za10_1608 or Za10_1609 | -
MNXR15075_i: acetyl-CoA:enzyme N6-(dihydrolipoyl)lysine S-acetyltransferase | dihydrolipoylprotein + acetyl-CoA(4-) <=> CoA + [Dihydrolipoyllysine-residue acetyltransferase] S-acetyldihydrolipoyllysine | intracellular | 2.3.1.12 | Za10_0745 or Za10_0743 or Za10_1608 or Za10_1609 | -
MNXR59470_i: R03270 | H(+) + [Dihydrolipoyllysine-residue acetyltransferase] S-acetyldihydrolipoyllysine + Thiamine diphosphate <=> 2-Hydroxyethyl-ThPP + Enzyme N6-(lipoyl)lysine | intracellular | 1.2.4.1 | Za10_1608 or Za10_1609 or Za10_0743 or Za10_0745 | -
MNXR59103_i: pyruvate:thiamin diphosphate acetaldehydetransferase (decarboxylating) | H(+) + H(+) + pyruvate + Thiamine diphosphate <=> CO(2) + 2-Hydroxyethyl-ThPP | intracellular | 1.2.4.1, 2.2.1.6, 4.1.1.1 | Za10_1608 or Za10_1609 or Za10_0186 or Za10_0187 or Za10_0580 or Za10_0743 or Za10_0745 | -
MNXR56605_i: pyruvate:ferredoxin 2-oxidoreductase (CoA-acetylating) | H(+) + CO(2) + reduced ferredoxin + acetyl-CoA(4-) <=> CoA + oxidized ferredoxin + pyruvate | intracellular | 1.2.7.-, 1.2.7.1 | Za10_0743 or Za10_0745 or Za10_1608 or Za10_1609 or Za10_1639 | -
MNXR4545_i: ATP:pyruvate 2-O-phosphotransferase | pyruvate + ATP <=> H(+) + ADP + phosphoenolpyruvate | intracellular | 2.7.1.40 | Za10_1054 | -
MNXR1898_i: 2-phospho-D-glycerate hydro-lyase (phosphoenolpyruvate-forming) | H2O + phosphoenolpyruvate <=> 2-phospho-D-glycerate | intracellular | 4.2.1.11 | Za10_1606 | -
MNXR4195_i: 2-Phospho-D-glycerate 2,3-phosphomutase | 3-phospho-D-glycerate <=> 2-phospho-D-glycerate | intracellular | 5.4.2.1, 5.4.2.4 | Za10_0093 | -
MNXR4383_i: ATP:oxaloacetate carboxy-lyase (transphosphorylating;phosphoenolpyruvate-forming) | CO(2) + ADP + phosphoenolpyruvate <=> ATP + oxaloacetate | intracellular | 4.1.1.49 | Za10_1705 | -
MNXR55831_i: GTP:oxaloacetate carboxy-lyase (adding GTP;phosphoenolpyruvate-forming) | H(+) + oxaloacetate + GTP <=> CO(2) + GDP(2-) + phosphoenolpyruvate | intracellular | 4.1.1.32 | Za10_1705 | -
MNXR57656_i: ITP:oxaloacetate carboxy-lyase (adding ITP; phosphoenolpyruvate-forming) | H(+) + CO(2) + phosphoenolpyruvate + IDP <=> ITP(3-) + oxaloacetate | intracellular | 4.1.1.32, 4.1.1.49 | Za10_1705 | -
MNXR39683_i: D-Fructose-1,6-bisphosphate 1-phosphohydrolase | H2O + D-fructofuranose 1,6-bisphosphate(4-) <=> beta-D-fructofuranose 6-phosphate(2-) + phosphate | intracellular | 3.1.3.11 | Za10_0772 | -
MNXR35757_i: alpha-D-Glucose 6-phosphate ketol-isomerase | beta-D-fructofuranose 6-phosphate(2-) <=> alpha-D-glucose 6-phosphate(2-) | intracellular | 5.3.1.9 | Za10_0121 | -
MNXR6501_i: alpha-D-Glucose 6-phosphate ketol-isomerase | alpha-D-glucose 6-phosphate(2-) <=> beta-D-glucose 6-phosphate(2-) | intracellular | 5.1.3.15, 5.3.1.9 | Za10_0121 | -
MNXR31472_i: D-glucose-6-phosphate aldose-ketose-isomerase | beta-D-fructofuranose 6-phosphate(2-) <=> beta-D-glucose 6-phosphate(2-) | intracellular | 5.3.1.9 | Za10_0121 | -
MNXR5673_i: ATP:beta-D-glucose 6-phosphotransferase | H(+) + beta-D-glucose 6-phosphate(2-) + ADP <=> beta-D-glucose + ATP | intracellular | 2.7.1.1, 2.7.1.2 | Za10_0871 | -
MNXR6549_i: D-glucose 1-epimerase | beta-D-glucose <=> alpha-D-glucose | intracellular | 5.1.3.3 | Za10_0406 | -
MNXR14890_i: ATP:alpha-D-glucose 6-phosphotransferase | H(+) + alpha-D-glucose 6-phosphate(2-) + ADP <=> ATP + alpha-D-glucose | intracellular | 2.7.1.1, 2.7.1.2 | Za10_0871 | -
MNXR14892_i: alpha-D-Glucose 6-phosphate phosphohydrolase | H2O + alpha-D-glucose 6-phosphate(2-) <=> phosphate + alpha-D-glucose | intracellular | 3.1.3.9 | Za10_0871 | -
MNXR14977_i: Polyphosphate:D-glucose 6-phosphotransferase | an oligophosphate + alpha-D-glucose <=> an oligophosphate + alpha-D-glucose 6-phosphate(2-) | intracellular | 2.7.1.63 | Za10_0871 | -
MNXR14975_i: Polyphosphate:D-glucose 6-phosphotransferase | beta-D-glucose + an oligophosphate <=> an oligophosphate + beta-D-glucose 6-phosphate(2-) | intracellular | 2.7.1.63 | Za10_0871 | -
MNXR18585_i: ADP:D-glucose 6-phosphotransferase | H(+) + AMP + beta-D-glucose 6-phosphate(2-) <=> beta-D-glucose + ADP | intracellular | 2.7.1.147 | Za10_0871 | -
MNXR18584_i: ADP:D-glucose 6-phosphotransferase | H(+) + AMP + alpha-D-glucose 6-phosphate(2-) <=> ADP + alpha-D-glucose | intracellular | 2.7.1.147 | Za10_0871 | -
MNXR39694_i: ATP:D-fructose-6-phosphate 1-phosphotransferase | H(+) + D-fructofuranose 1,6-bisphosphate(4-) + ADP <=> ATP + beta-D-fructofuranose 6-phosphate(2-) | intracellular | 2.7.1.11 | Za10_0772 | -
MNXR39702_i: ADP:D-fructose-6-phosphate 1-phosphotransferase | H(+) + AMP + D-fructofuranose 1,6-bisphosphate(4-) <=> ADP + beta-D-fructofuranose 6-phosphate(2-) | intracellular | 2.7.1.146 | Za10_0772 | -
MNXR4189_i: ATP:3-phospho-D-glycerate 1-phosphotransferase | 3-phosphonato-D-glyceroyl phosphate(4-) + ADP <=> 3-phospho-D-glycerate + ATP | intracellular | 2.7.2.3 | Za10_1031 | -